Citrate cycle (TCA cycle) in Lacticaseibacillus rhamnosus
Subsystem of Lactobacillus rhamnosus strain 979_LRHA (Tjmoutinho/Lactobacillus), a genome-scale metabolic model of Lacticaseibacillus rhamnosus. It holds 3 reactions and 2 genes.
The model file names no subsystems; reactions are grouped by the subsystem or pathway that their identifiers have in BiGG, VMH, KEGG or MetaCyc, so a group may be only a fragment of its pathway.

1. (S)-malate hydro-lyase (fumarate-forming) (rxn00799_c), EC 4.2.1.2
   L-Malate <=> H2O + Fumarate  (cytosol)
   Genes: 47715__SBML_DOTsSBML_DOT__peg_._1362

2. 3-Carboxy-1-hydroxypropyl-ThPP:lipoamde (rxn02376_c), EC 1.2.4.2
   Lipoamide + 3-Carboxy-1-hydroxypropyl-ThPP <=> TPP + S-Succinyldihydrolipoamide  (cytosol)
   Genes: 47715__SBML_DOTsSBML_DOT__peg_._1675

3. 2-Oxoglutarate:Thiamin diphosphate 2-oxidoreductase(decarboxylating (rxn00441_c), EC 1.2.4.2
   2-Oxoglutarate + TPP + H+ => CO2 + 3-Carboxy-1-hydroxypropyl-ThPP  (cytosol)
   Genes: 47715__SBML_DOTsSBML_DOT__peg_._1675

Genes: 47715__SBML_DOTsSBML_DOT__peg_._1675, 47715__SBML_DOTsSBML_DOT__peg_._1362